One subsystem of KBase model GCF_000253395.1, a genome-scale metabolic model of Streptococcus thermophilus JIM 8232: 11 reactions and 12 genes.
The model file names no subsystems; reactions are grouped by the subsystem or pathway that their identifiers have in BiGG, VMH, KEGG or MetaCyc, so a group may be only a fragment of its pathway.

1. L-Alanine:NAD+ oxidoreductase (deaminating), EC 1.4.1.1
   H2O + NAD + L-Alanine <=> NADH + NH3 + Pyruvate + H+  (cytosol)
   Genes: STH8232_RS03220 and STH8232_RS03225
   KEGG R00396

2. 2-(Nomega-L-arginino)succinate arginine-lyase (fumarate-forming), EC 4.3.2.1
   L-Argininosuccinate <=> L-Arginine + Fumarate  (cytosol)
   Genes: STH8232_RS08985
   KEGG R01086

3. L-Aspartate ammonia-lyase, EC 3.5.1.38, 4.3.1.1
   NH3 + Fumarate => L-Aspartate  (cytosol)
   KEGG R00490

4. L-Aspartate:ammonia ligase (AMP-forming), EC 6.3.1.1, 6.3.5.4
   ATP + NH3 + L-Aspartate => PPi + AMP + 2 H+ + L-Asparagine  (cytosol)
   Genes: STH8232_RS02155
   KEGG R00483

5. L-Asparagine amidohydrolase, EC 3.5.1.1, 3.5.1.38
   H2O + L-Asparagine => NH3 + L-Aspartate  (cytosol)
   Genes: STH8232_RS08530
   KEGG R00485

6. L-Aspartate:2-oxoglutarate aminotransferase, EC 2.6.1.1
   2-Oxoglutarate + L-Aspartate <=> L-Glutamate + Oxaloacetate  (cytosol)
   Genes: STH8232_RS07400 and STH8232_RS04455
   KEGG R00355

7. L-glutamine:D-fructose-6-phosphate isomerase (deaminating), EC 2.6.1.16
   L-Glutamine + D-fructose-6-phosphate <=> L-Glutamate + D-Glucosamine phosphate  (cytosol)
   Genes: STH8232_RS04660
   KEGG R00768

8. L-Glutamate:ammonia ligase (ADP-forming), EC 6.3.1.2
   ATP + NH3 + L-Glutamate => ADP + Phosphate + L-Glutamine + H+  (cytosol)
   Genes: STH8232_RS08780
   KEGG R00253

9. L-Glutamate:NADP+ oxidoreductase (transaminating), EC 1.4.1.13
   NADP + 2 L-Glutamate <=> NADPH + 2-Oxoglutarate + L-Glutamine + H+  (cytosol)
   Genes: STH8232_RS02580
   KEGG R00114

10. L-Glutamate:NADP+ oxidoreductase (deaminating), EC 1.4.1.3, 1.4.1.4
   H2O + NADP + L-Glutamate <=> NADPH + NH3 + 2-Oxoglutarate + H+  (cytosol)
   Genes: STH8232_RS02370
   KEGG R00248

11. L-Citrulline:L-aspartate ligase (AMP-forming), EC 6.3.4.5
   ATP + L-Aspartate + Citrulline <=> PPi + AMP + 2 H+ + L-Argininosuccinate  (cytosol)
   Genes: STH8232_RS08990
   KEGG R01954

Subsystem: Alanine, aspartate and glutamate metabolism